Pathway: Pinene, camphor and geraniol degradation - Cupriavidus necator NH9
KEGG pathway cuh00907
Organism: Cupriavidus necator NH9 (Prokaryotes > Bacteria > Betaproteobacteria > Cupriavidus)
Genes are placed on KEGG's reference pathway by orthology. The organism may not use every step.
Class: Metabolism > Metabolism of terpenoids and polyketides

[Reactions]
- Geranoyl-CoA => 3-(4-Methylpent-3-en-1-yl)pent-2-enedioyl-CoA. ATP + Geranoyl-CoA + HCO3- <=> ADP + Orthophosphate + 3-(4-Methylpent-3-en-1-yl)pent-2-enedioyl-CoA (R03494, EC 6.4.1.5). Catalysed by geranyl-CoA carboxylase alpha subunit: BJN34_26615; geranyl-CoA carboxylase beta subunit: BJN34_26605.
- 3-(4-Methylpent-3-en-1-yl)pent-2-enedioyl-CoA => 3-Hydroxy-3-(4-methylpent-3-en-1-yl)glutaryl-CoA. 3-Hydroxy-3-(4-methylpent-3-en-1-yl)glutaryl-CoA <=> 3-(4-Methylpent-3-en-1-yl)pent-2-enedioyl-CoA + H2O (R03493, EC 4.2.1.57). Catalysed by isohexenylglutaconyl-CoA hydratase: BJN34_26635.
- 3-Hydroxy-3-(4-methylpent-3-en-1-yl)glutaryl-CoA => 7-Methyl-3-oxo-6-octenoyl-CoA. 3-Hydroxy-3-(4-methylpent-3-en-1-yl)glutaryl-CoA <=> 7-Methyl-3-oxo-6-octenoyl-CoA + Acetate (R08090, EC 4.1.3.4). Catalysed by hydroxymethylglutaryl-CoA lyase: BJN34_00850, BJN34_08275, BJN34_12165, BJN34_26870, BJN34_34685.
- 7-Methyl-3-oxo-6-octenoyl-CoA => 5-Methylhex-4-enoyl-CoA. 7-Methyl-3-oxo-6-octenoyl-CoA + CoA <=> 5-Methylhex-4-enoyl-CoA + Acetyl-CoA (R08091, EC 2.3.1.16). Catalysed by acetyl-CoA acyltransferase: BJN34_02835, BJN34_07715, BJN34_10010, BJN34_25000, BJN34_30655, BJN34_30675.
- (2E)-5-Methylhexa-2,4-dienoyl-CoA => 3-Hydroxy-5-methylhex-4-enoyl-CoA. (2E)-5-Methylhexa-2,4-dienoyl-CoA + H2O <=> 3-Hydroxy-5-methylhex-4-enoyl-CoA (R08093, EC 4.2.1.17). Catalysed by enoyl-CoA hydratase: BJN34_17710, BJN34_31105.
- 5-Methyl-3-oxo-4-hexenoyl-CoA => 3-Methylcrotonyl-CoA. 5-Methyl-3-oxo-4-hexenoyl-CoA + CoA <=> 3-Methylcrotonyl-CoA + Acetyl-CoA (R08095, EC 2.3.1.16). Catalysed by acetyl-CoA acyltransferase: BJN34_02835, BJN34_07715, BJN34_10010, BJN34_25000, BJN34_30655, BJN34_30675.
- cis-2-Methyl-5-isopropylhexa-2,5-dienoyl-CoA => 3-Hydroxy-2,6-dimethyl-5-methylene-heptanoyl-CoA. cis-2-Methyl-5-isopropylhexa-2,5-dienoyl-CoA + H2O <=> 3-Hydroxy-2,6-dimethyl-5-methylene-heptanoyl-CoA (R06411, EC 4.2.1.17). Catalysed by enoyl-CoA hydratase: BJN34_17710, BJN34_31105.
- trans-2-Methyl-5-isopropylhexa-2,5-dienoyl-CoA => 3-Hydroxy-2,6-dimethyl-5-methylene-heptanoyl-CoA. trans-2-Methyl-5-isopropylhexa-2,5-dienoyl-CoA + H2O <=> 3-Hydroxy-2,6-dimethyl-5-methylene-heptanoyl-CoA (R06412, EC 4.2.1.17). Catalysed by enoyl-CoA hydratase: BJN34_17710, BJN34_31105.
- Links (R)-(+)-Citronellal and Citronellate. (R)-(+)-Citronellal + NAD+ + H2O <=> Citronellate + NADH + H+ (R08087, EC 1.2.1.-). Catalysed by citronellol/citronellal dehydrogenase: BJN34_32940.
- Citronellyl-CoA => Geranoyl-CoA. Citronellyl-CoA + Acceptor <=> Geranoyl-CoA + Reduced acceptor (R08089, EC 1.3.99.-). Catalysed by citronellyl-CoA dehydrogenase: BJN34_26610.
- Links (S)-(-)-Citronellal and Citronellate. (S)-(-)-Citronellal + NAD+ + H2O <=> Citronellate + NADH + H+ (R08096, EC 1.2.1.-). Catalysed by citronellol/citronellal dehydrogenase: BJN34_32940.
- Links beta-Citronellol and (R)-(+)-Citronellal. beta-Citronellol + NAD+ <=> (R)-(+)-Citronellal + NADH + H+ (R10125, EC 1.1.1.-). Catalysed by citronellol/citronellal dehydrogenase: BJN34_32940.
- Links (-)-Citronellol and (S)-(-)-Citronellal. (-)-Citronellol + NAD+ <=> (S)-(-)-Citronellal + NADH + H+ (R10126, EC 1.1.1.-). Catalysed by citronellol/citronellal dehydrogenase: BJN34_32940.
